A KEGG organism pathway
Organism: Bacillus cereus B4264 (Prokaryotes > Bacteria > Bacilli > Bacillus)
Projected from a reference pathway through KEGG orthologs, so not all of it need apply to this organism.

Reaction sequence 1:
1) Malonyl-[acyl-carrier protein] => Malonyl-[acp] methyl ester. S-Adenosyl-L-methionine + Malonyl-[acyl-carrier protein] <=> S-Adenosyl-L-homocysteine + Malonyl-[acp] methyl ester (R09543, EC 2.1.1.197). Catalysed by malonyl-CoA O-methyltransferase: BCB4264_A4226.
2) Malonyl-[acp] methyl ester => 3-Ketoglutaryl-[acp] methyl ester. Malonyl-[acp] methyl ester + Malonyl-[acyl-carrier protein] <=> 3-Ketoglutaryl-[acp] methyl ester + CO2 + Acyl-carrier protein (R10115, EC 2.3.1.179). Catalysed by 3-oxoacyl-[acyl-carrier-protein] synthase II: fabF (BCB4264_A1229).
3) 3-Ketoglutaryl-[acp] methyl ester => 3-Hydroxyglutaryl-[acp] methyl ester. 3-Ketoglutaryl-[acp] methyl ester + NADPH + H+ <=> 3-Hydroxyglutaryl-[acp] methyl ester + NADP+ (R10116, EC 1.1.1.100). Catalysed by 3-oxoacyl-[acyl-carrier protein] reductase: BCB4264_A0196, BCB4264_A3339, fabG (BCB4264_A3950), BCB4264_A3884, BCB4264_A4732, BCB4264_A3663, BCB4264_A3195.
4) 3-Hydroxyglutaryl-[acp] methyl ester => Enoylglutaryl-[acp] methyl ester. 3-Hydroxyglutaryl-[acp] methyl ester <=> Enoylglutaryl-[acp] methyl ester + H2O (R10117, EC 4.2.1.59). Catalysed by 3-hydroxyacyl-[acyl-carrier-protein] dehydratase: BCB4264_A2917, fabZ (BCB4264_A5399).
5) Enoylglutaryl-[acp] methyl ester => Glutaryl-[acp] methyl ester. Enoylglutaryl-[acp] methyl ester + NADPH + H+ <=> Glutaryl-[acp] methyl ester + NADP+ (R10118, EC 1.3.1.10). Catalysed by enoyl-[acyl-carrier protein] reductase I: fabI (BCB4264_A1272).
6) Glutaryl-[acp] methyl ester => 3-Ketopimeloyl-[acp] methyl ester. Glutaryl-[acp] methyl ester + Malonyl-[acyl-carrier protein] <=> 3-Ketopimeloyl-[acp] methyl ester + CO2 + Acyl-carrier protein (R10119, EC 2.3.1.179). Catalysed by 3-oxoacyl-[acyl-carrier-protein] synthase II: fabF.
7) 3-Ketopimeloyl-[acp] methyl ester => 3-Hydroxypimeloyl-[acp] methyl ester. 3-Ketopimeloyl-[acp] methyl ester + NADPH + H+ <=> 3-Hydroxypimeloyl-[acp] methyl ester + NADP+ (R10120, EC 1.1.1.100). Catalysed by 3-oxoacyl-[acyl-carrier protein] reductase: BCB4264_A0196, BCB4264_A3339, fabG, BCB4264_A3884, BCB4264_A4732, BCB4264_A3663, BCB4264_A3195.
8) 3-Hydroxypimeloyl-[acp] methyl ester => Enoylpimeloyl-[acp] methyl ester. 3-Hydroxypimeloyl-[acp] methyl ester <=> Enoylpimeloyl-[acp] methyl ester + H2O (R10121, EC 4.2.1.59). Catalysed by 3-hydroxyacyl-[acyl-carrier-protein] dehydratase: BCB4264_A2917, fabZ.
9) Enoylpimeloyl-[acp] methyl ester => Pimeloyl-[acyl-carrier protein] methyl ester. Enoylpimeloyl-[acp] methyl ester + NADPH + H+ <=> Pimeloyl-[acyl-carrier protein] methyl ester + NADP+ (R10122, EC 1.3.1.10). Catalysed by enoyl-[acyl-carrier protein] reductase I: fabI.
10) Pimeloyl-[acyl-carrier protein] methyl ester => Pimeloyl-[acyl-carrier protein]. Pimeloyl-[acyl-carrier protein] methyl ester + H2O <=> Pimeloyl-[acyl-carrier protein] + Methanol (R09725, EC 3.1.1.85). Catalysed by pimeloyl-[acyl-carrier protein] methyl ester esterase: BCB4264_A4227.

Reaction sequence 2:
1) Pimeloyl-[acyl-carrier protein] => 8-Amino-7-oxononanoate. Pimeloyl-[acyl-carrier protein] + L-Alanine <=> 8-Amino-7-oxononanoate + Acyl-carrier protein + CO2 (R10124, EC 2.3.1.47). Catalysed by 8-amino-7-oxononanoate synthase: bioF (BCB4264_A4228).
2) New starting compound: Pimeloyl-CoA => 8-Amino-7-oxononanoate. Pimeloyl-CoA + L-Alanine <=> 8-Amino-7-oxononanoate + CoA + CO2 (R03210, EC 2.3.1.47). Catalysed by 8-amino-7-oxononanoate synthase: bioF.
3) 8-Amino-7-oxononanoate => 7,8-Diaminononanoate. S-Adenosyl-L-methionine + 8-Amino-7-oxononanoate <=> S-Adenosyl-4-methylthio-2-oxobutanoate + 7,8-Diaminononanoate (R03231, EC 2.6.1.62). Catalysed by adenosylmethionine---8-amino-7-oxononanoate aminotransferase: bioA (BCB4264_A4230).
4) 7,8-Diaminononanoate => Dethiobiotin. ATP + 7,8-Diaminononanoate + CO2 <=> ADP + Orthophosphate + Dethiobiotin (R03182, EC 6.3.3.3). Catalysed by dethiobiotin synthetase: bioD (BCB4264_A4229).
5) Dethiobiotin => Biotin. Dethiobiotin + Sulfur donor + 2 S-Adenosyl-L-methionine + 2 e- + 2 H+ <=> Biotin + 2 L-Methionine + 2 5'-Deoxyadenosine (R01078, EC 2.8.1.6). Catalysed by biotin synthase: bioB (BCB4264_A4225).

Further reactions:
* 8-Amino-7-(carboxyamino)nonanoate => Dethiobiotin. 8-Amino-7-(carboxyamino)nonanoate + ATP <=> Dethiobiotin + ADP + Orthophosphate (R12934, EC 6.3.3.3). Catalysed by dethiobiotin synthetase: bioD.
* Biotin => Biotinyl-5'-AMP. ATP + Biotin <=> Diphosphate + Biotinyl-5'-AMP (R01074, EC 6.3.4.15). Catalysed by BirA family transcriptional regulator, biotin operon repressor / biotin---[acetyl-CoA-carboxylase] ligase: birA (BCB4264_A1593).
* Biotinyl-5'-AMP => Holo-[carboxylase]. Biotinyl-5'-AMP + Apo-[carboxylase] <=> AMP + Holo-[carboxylase] (R05145, EC 6.3.4.15). Catalysed by BirA family transcriptional regulator, biotin operon repressor / biotin---[acetyl-CoA-carboxylase] ligase: birA.

The pathway described above: Biotin metabolism - Bacillus cereus B4264
KEGG pathway bcb00780
Class: Metabolism > Metabolism of cofactors and vitamins

Modules complete in this genome:
* Biotin biosynthesis, pimeloyl-ACP/CoA => biotin (M00123)
* Pimeloyl-ACP biosynthesis, BioC-BioH pathway, malonyl-ACP => pimeloyl-ACP (M00572)
